Cardiolipin Biosynthesis CL(a-13:0/a-25:0/i-20:0/i-16:0) (SMP0045196, PW046100)

Organism: Homo sapiens
Category: Disease

Summary
Cardiolipin (CL) is an important component of the inner mitochondrial membrane where it constitutes about 20% of the total lipid composition. It is essential for the optimal function of numerous enzymes that are involved in mitochondrial energy metabolism. (Wikipedia) Cardiolipin biosynthesis occurs mainly in the mitochondria, but there also exists an alternative synthesis route for CDP-diacylglycerol that takes place in the endoplasmic reticulum. This second route may supplement this pathway. All membrane-localized enzymes are coloured dark green in the image. First, dihydroxyacetone phosphate (or glycerone phosphate) from glycolysis is used by the cytosolic enzyme glycerol-3-phosphate dehydrogenase [NAD(+)] to synthesize sn-glycerol 3-phosphate. Second, the mitochondrial outer membrane enzyme glycerol-3-phosphate acyltransferase esterifies an acyl-group to the sn-1 position of sn-glycerol 3-phosphate to form 1-acyl-sn-glycerol 3-phosphate (lysophosphatidic acid or LPA). Third, the enzyme 1-acyl-sn-glycerol-3-phosphate acyltransferase converts LPA into phosphatidic acid (PA or 1,2-diacyl-sn-glycerol 3-phosphate) by esterifying an acyl-group to the sn-2 position of the glycerol backbone. PA is then transferred to the inner mitochondrial membrane to continue cardiolipin synthesis. Fourth, magnesium-dependent phosphatidate cytidylyltransferase catalyzes the conversion of PA into CDP-diacylglycerol. Fifth, CDP-diacylglycerol--glycerol-3-phosphate 3-phosphatidyltransferase synthesizes phosphatidylglycerophosphate (PGP). Sixth, phosphatidylglycerophosphatase and protein-tyrosine phosphatase dephosphorylates PGP to form phosphatidylglycerol (PG). Last, cardiolipin synthase catalyzes the synthesis of cardiolipin by transferring a phosphatidyl group from a second CDP-diacylglycerol to PG. It requires a divalent metal cation cofactor. Newly synthesized cardiolipins undergo remodeling, a process carried out by the enzyme tafazzin. A mutated tafazzin gene disrupts this post-synthetic remodeling and causes Barth syndrome (BTHS), an X-linked human disease (PMID: 16973164). BTHS patients seem to lack acyl specificity and consequently, many potential cardiolipin species can exist (PMID: 16226238).

Proteins
Phosphatidate cytidylyltransferase 2 (CDS2, O95674); Cardiolipin synthase (CRLS1, Q9UJA2); CDP-diacylglycerol--glycerol-3-phosphate 3-phosphatidyltransferase, mitochondrial (PGS1, Q32NB8); Glycerol-3-phosphate acyltransferase 1, mitochondrial (GPAM, Q9HCL2); Glycerol-3-phosphate dehydrogenase [NAD(+)], cytoplasmic (GPD1, P21695); Phosphatidylglycerophosphatase and protein-tyrosine phosphatase 1 (PTPMT1, Q8WUK0); 1-acyl-sn-glycerol-3-phosphate acyltransferase epsilon (AGPAT5, Q9NUQ2)

Metabolites
Anteisopentacosanoyl-CoA; Anteisotridecanoyl-CoA; CDP-DG(a-13:0/a-25:0); CDP-DG(i-20:0/i-16:0); CL(a-13:0/a-25:0/i-20:0/i-16:0); Coenzyme A; Cytidine monophosphate; Cytidine triphosphate; Dihydroxyacetone phosphate; Glycerol 3-phosphate; Hydrogen Ion; LPA(a-13:0/0:0); NAD; NADH; PA(a-13:0/a-25:0); PG(a-13:0/a-25:0); PGP(a-13:0/a-25:0); Phosphate; Pyrophosphate; Water

Reactions and transport
1. NADH + Dihydroxyacetone phosphate + Hydrogen Ion => NAD + Glycerol 3-phosphate; catalysed by Glycerol-3-phosphate dehydrogenase [NAD(+)], cytoplasmic (GPD1)
2. Anteisotridecanoyl-CoA + Glycerol 3-phosphate => Coenzyme A + LPA(a-13:0/0:0); catalysed by Glycerol-3-phosphate acyltransferase 1, mitochondrial (GPAM)
3. Anteisopentacosanoyl-CoA + LPA(a-13:0/0:0) => Coenzyme A + PA(a-13:0/a-25:0); catalysed by 1-acyl-sn-glycerol-3-phosphate acyltransferase epsilon (AGPAT5)
4. Cytidine triphosphate + PA(a-13:0/a-25:0) => CDP-DG(a-13:0/a-25:0) + Pyrophosphate; catalysed by Phosphatidate cytidylyltransferase 2 (CDS2); EC 2.7.7.41
5. CDP-DG(a-13:0/a-25:0) + Glycerol 3-phosphate => PGP(a-13:0/a-25:0) + Cytidine monophosphate; catalysed by CDP-diacylglycerol--glycerol-3-phosphate 3-phosphatidyltransferase, mitochondrial (PGS1); EC 2.7.8.5
6. PGP(a-13:0/a-25:0) + Water => PG(a-13:0/a-25:0) + Phosphate; catalysed by Phosphatidylglycerophosphatase and protein-tyrosine phosphatase 1 (PTPMT1)
7. CDP-DG(i-20:0/i-16:0) + PG(a-13:0/a-25:0) => Cytidine monophosphate + CL(a-13:0/a-25:0/i-20:0/i-16:0); catalysed by Cardiolipin synthase (CRLS1)

Linked pathways
Glycolysis via Dihydroxyacetone phosphate

References
PMID 16678169, PMID 21173190, PMID 22409430, PMID 18238778, PMID 16460752, PMID 24549054, PMID 7772607, PMID 14702039, PMID 17974005